One subsystem of KBase model GCF_000014385.1, a genome-scale metabolic model of Oenococcus oeni PSU-1: 7 reactions and 5 genes.
The model file names no subsystems; reactions are grouped by the subsystem or pathway that their identifiers have in BiGG, VMH, KEGG or MetaCyc, so a group may be only a fragment of its pathway.

1. Undecaprenyl-diphosphate phosphohydrolase, EC 3.6.1.27
   H2O + Bactoprenyl diphosphate -> Phosphate + 2 H+ + Undecaprenylphosphate  (cytosol)
   Genes: OEOE_RS08785 and OEOE_RS04080

2. UDPMurAc(oyl-L-Ala-D-gamma-Glu-L-Lys-D-Ala-D-Ala):undecaprenyl-phosphate phospho-N-acetylmuramoyl-pentapeptide-transferase, EC 2.7.8.13
   Undecaprenylphosphate + UDPMurAc(oyl-L-Ala-D-gamma-Glu-L-Lys-D-Ala-D-Ala) <-> UMP + MurAc(oyl-L-Ala-D-gamma-Glu-L-Lys-D-Ala-D-Ala)-diphospho- undecaprenol  (cytosol)
   Genes: OEOE_RS05525

3. UDP-N-acetylmuramoyl-L-alanyl-gamma-D-glutamyl-meso-2,6-diaminopimeloyl-D-alanyl-D-alanine:undecaprenyl-phosphate phospho-N-acetylmuramoyl-pentapeptide-transferase, EC 2.7.8.13
   Undecaprenylphosphate + UDP-N-acetylmuramoyl-L-alanyl-D-glutamyl-6-carboxy-L-lysyl-D-alanyl- D-alanine <-> UMP + Undecaprenyl-diphospho-N-acetylmuramoyl-L-alanyl-D-glutamyl-meso-2-6-diaminopimeloyl-D-alanyl-D-alanine  (cytosol)
   Genes: OEOE_RS05525

4. UDP-N-acetyl-D-glucosamine:undecaprenyl-diphospho-N-acetylmuramoyl-L-alanyl-gamma-D-glutamyl-meso-2,6-diaminopimeloyl-D-alanyl-D-alanine 4-beta-N-acetylglucosaminlytransferase, EC 2.4.1.227
   UDP-N-acetylglucosamine + Undecaprenyl-diphospho-N-acetylmuramoyl-L-alanyl-D-glutamyl-meso-2-6-diaminopimeloyl-D-alanyl-D-alanine <-> UDP + Undecaprenyl-diphospho-N-acetylmuramoyl--N-acetylglucosamine-L-ala-D-glu-meso-2-6-diaminopimeloyl-D-ala-D-ala  (cytosol)
   Genes: OEOE_RS05515

5. Undecaprenyl-diphospho-N-acetylmuramoyl-(N-acetylglucosamine)-, EC 6.3.1.2
   ATP + NH3 + Undecaprenyl-diphospho-N-acetylmuramoyl--N-acetylglucosamine-L-ala-D-glu-meso-2-6-diaminopimeloyl-D-ala-D-ala -> ADP + Phosphate + H+ + Undecaprenyl-diphospho-N-acetylmuramoyl-(N-acetylglucosamine)-L-alanyl-D-glutaminyl-meso-2,6-diaminopimeloyl-D-alanyl-D-alanine  (cytosol)
   Genes: OEOE_RS04565

6. UDP-N-acetyl-D-glucosamine:N-acetyl-alpha-D-muramyl(oyl-L-Ala-gamma-D-Glu-L-Lys-D-Ala-D-Ala)-diphosphoundecaprenol 4-beta-N-acetylglucosaminlytransferase, EC 2.4.1.227
   UDP-N-acetylglucosamine + MurAc(oyl-L-Ala-D-gamma-Glu-L-Lys-D-Ala-D-Ala)-diphospho- undecaprenol <-> UDP + Undecaprenyl-diphospho-N-acetylmuramoyl-(N-acetylglucosamine)-L-alanyl-gamma-D-glutamyl-L-lysyl-D-alanyl-D-alanine  (cytosol)
   Genes: OEOE_RS05515

7. Undecaprenyl-diphospho-N-acetylmuramoyl-(N-acetylglucosamine)-L-alanyl-gamma-D-glutamyl-L-lysyl-D-alanyl-D-alanine:ammonia ligase (ADP-forming), EC 6.3.5.-
   ATP + NH3 + Undecaprenyl-diphospho-N-acetylmuramoyl-(N-acetylglucosamine)-L-alanyl-gamma-D-glutamyl-L-lysyl-D-alanyl-D-alanine -> ADP + Phosphate + H+ + Undecaprenyl-diphospho-N-acetylmuramoyl-(N-acetylglucosamine)-L-alanyl-D-isoglutaminyl-L-lysyl-D-alanyl-D-alanine  (cytosol)
   Genes: OEOE_RS04565

Genes: OEOE_RS05515, OEOE_RS05525, OEOE_RS04565, OEOE_RS08785, OEOE_RS04080

Subsystem: Peptidoglycan biosynthesis